SRR9220383.asm1 (Gibbons-Lab/2021_microbiome_course_data): Iron uptake and metabolism
Organism: an organism or community that the file does not name
6 reactions and 2 genes.
The model file names no subsystems; reactions are grouped by the subsystem or pathway that their identifiers have in BiGG, VMH, KEGG or MetaCyc, so a group may be only a fragment of its pathway.

1. Iron transport from ferric dicitrate via ABC system  periplasm (FE3DCIT2abcpp)
   ATP [cytosol] + Fe(III)dicitrate [periplasm] + H2O [cytosol] => ADP [cytosol] + Fe(III)dicitrate [cytosol] + H+ [cytosol] + Phosphate [cytosol]
   Genes: k141_15_260

2. Ferric dicitrate chelation (FE3DCITCH)
   2 Citrate + Iron (Fe3+) <=> Fe(III)dicitrate  (cytosol)
   Genes: none (spontaneous)

3. Ferrypioverdine  Pputida specific  Ton dependent transport (FE3PYOVD2tonex)
   Ferrypyoverdine P putida KT2440 specific [extracellular space] + H+ [periplasm] => Ferrypyoverdine P putida KT2440 specific [periplasm] + H+ [cytosol]

4. Ferrypyoverdine  dissociation reduction  Pputida specific (FE3PYOVDDR2)
   2 Ferrypyoverdine P putida KT2440 specific + Reduced pyrroloquinoline-quinone <=> 2 Fe2+ + 2 H+ + Pyrroloquinoline-quinone + 2 Pyoverdine P putida specific  (periplasm)

5. Pyoverdine export system (PYOVD2tex)
   ATP [cytosol] + H2O [cytosol] + Pyoverdine P putida specific [periplasm] => ADP [cytosol] + H+ [cytosol] + Phosphate [cytosol] + Pyoverdine P putida specific [extracellular space]
   Genes: k141_12_523

6. Ferripyoverdine complex formation  P putida KT2440 specific (FE3PYOVDL2)
   Iron (Fe3+) + Pyoverdine P putida specific <=> Ferrypyoverdine P putida KT2440 specific  (extracellular space)
   Genes: none (spontaneous)